AGORA2 Salmonella enterica subsp enterica serovar Enteritidis str 543463 40 18: Folate metabolism
Organism: Salmonella enterica subsp enterica serovar Enteritidis str 543463 40 18
23 reactions and 18 genes.

1. 4-amino-4-deoxychorismate synthase (ADCS), EC 2.6.1.85
   chorismate + L-glutamine → 4-amino-4-deoxychorismate + L-glutamate  (cytosol)
   Genes: 984216.3.1359_21.peg or 984216.3.1727_22.peg
   MetaNetX MNXR30623

2. 4-aminobenzoate synthase (ADCL), EC 4.1.3.38
   4-amino-4-deoxychorismate → 4-Aminobenzoate + H+ + Pyruvate  (cytosol)
   Genes: 984216.3.2012.peg
   MetaNetX MNXR467

3. dihydropteroate synthase (DHPS), EC 2.5.1.15
   2-Amino-4-hydroxy-6-hydroxymethyl-7,8-dihydropteridine + 4-Aminobenzoate → Dihydropteroate + H2O  (cytosol)
   Genes: SEEE4018_RS42275
   MetaNetX MNXR1587

4. dihydrofolate synthase (DHFS), EC 6.3.2.12
   ATP + Dihydropteroate + L-glutamate → ADP + 7,8-Dihydrofolate + H+ + phosphate  (cytosol)
   Genes: 984216.3.352_11_19.peg
   MetaNetX MNXR32670

5. dihydrofolate reductase (DHFOR2), EC 1.5.1.3
   7,8-Dihydrofolate + NADP+ ⇌ Folate + NADPH  (cytosol)
   Genes: SEEE4018_RS41205
   MetaNetX MNXR2269

6. Dihydrofolate Reductase (DHFR), EC 1.5.1.3
   7,8-Dihydrofolate + H+ + NADPH ⇌ NADP+ + 5,6,7,8-Tetrahydrofolate  (cytosol)
   Genes: 984216.3.3592_12.peg
   Rhea 15012; KEGG R00939; MetaNetX MNXR97401

7. TetrahydrofolateL-glutamate gamma-ligase (ADP-forming) (FPGS_tm), EC 6.3.2.17
   ATP + L-glutamate + 5,6,7,8-Tetrahydrofolate → ADP + H+ + phosphate + Tetrahydrofolyl-[Glu](2)  (cytosol)
   Genes: 984216.3.352_11_19.peg
   MetaNetX MNXR82872

8. dihydropteroate synthase (FOLD3), EC 2.5.1.15
   2-Amino-4-hydroxy-6-hydroxymethyl-7,8-dihydropteridine diphosphate + 4-Aminobenzoate → Dihydropteroate + Diphosphate  (cytosol)
   Genes: 984216.3.3817.peg
   MetaNetX MNXR69004

9. Folylpolyglutamate Synthetase (10Fthf) (FPGS7), EC 6.3.2.17
   10-Formyltetrahydrofolate + ATP + 4 L-glutamate → 10-formyltetrahydrofolate-[Glu](5) + ADP + 3 H2O + H+ + phosphate  (cytosol)
   Genes: SEEE4018_RS26450 and SEEE4018_RS26450
   MetaNetX MNXR81305

10. Meso-diaminopimelate D-dehydrogenase (DAPMDH), EC 1.4.1.16
   meso-2,6-Diaminoheptanedioate + H2O + NADP+ ⇌ H+ + L-2-Amino-6-oxopimelate + NADPH + Ammonium  (cytosol)
   Genes: 984216.3.2404.peg or 984216.3.357.peg
   MetaNetX MNXR93769

11. Dihydroneopterin triphosphate pyrophosphatase (DNTPPA), EC 3.6.1.-
   7,8-dihydroneopterin 3-triphosphate(4-) + H2O → Dihydroneopterin monophosphate + H+ + Diphosphate  (cytosol)
   MetaNetX MNXR1717

12. Dihydroneopterin monophosphate dephosphorylase (DNMPPA), EC 3.6.1.-
   Dihydroneopterin monophosphate + H2O → Dihydroneopterin + phosphate  (cytosol)
   MetaNetX MNXR1716

13. dihydroneopterin aldolase (DHNPA), EC 4.1.2.25
   Dihydroneopterin → 2-Amino-4-hydroxy-6-hydroxymethyl-7,8-dihydropteridine + glycolaldehyde  (cytosol)
   Genes: 984216.3.2613_7.peg
   MetaNetX MNXR1567

14. 2-amino-4-hydroxy-6-hydroxymethyldihydropteridine diphosphokinase (HPPK), EC 2.7.6.3
   2-Amino-4-hydroxy-6-hydroxymethyl-7,8-dihydropteridine + ATP → 2-Amino-4-hydroxy-6-hydroxymethyl-7,8-dihydropteridine diphosphate + AMP + H+  (cytosol)
   Genes: 984216.3.3483.peg
   MetaNetX MNXR55638

15. 5-Formethyltetrahydrofolate Cyclo-Ligase (FTHFCL), EC 6.3.3.2
   5-formyltetrahydrofolate(2-) + ATP → ADP + 5,10-Methenyltetrahydrofolate + phosphate  (cytosol)
   Genes: SEEE4018_RS36130
   Rhea 10491; KEGG R02301; MetaNetX MNXR99668

16. Methenyltetrahydrofolate Cyclohydrolase (MTHFC), EC 3.5.4.9
   H2O + 5,10-Methenyltetrahydrofolate ⇌ 10-Formyltetrahydrofolate + H+  (cytosol)
   Genes: SEEE4018_RS45705 and SEEE4018_RS45705
   Rhea 23703; KEGG R01655; MetaNetX MNXR101748

17. formyltetrahydrofolate deformylase (FTHFD), EC 3.5.1.10
   10-Formyltetrahydrofolate + H2O → Formate + H+ + 5,6,7,8-Tetrahydrofolate  (cytosol)
   Genes: SEEE4018_RS30885
   MetaNetX MNXR2317

18. Methylenetetrahydrofolate Dehydrogenase (NADP) (MTHFD), EC 1.5.1.5
   5,10-Methylenetetrahydrofolate + NADP+ ⇌ 5,10-Methenyltetrahydrofolate + NADPH  (cytosol)
   Genes: SEEE4018_RS45705 and SEEE4018_RS45705
   Rhea 22815; KEGG R01220; MetaNetX MNXR101749

19. methylenetetrahydrofolate reductase NADPH2 (METFR), EC 1.5.1.20
   5-Methyltetrahydrofolate + NADP+ ⇌ 2 H+ + 5,10-Methylenetetrahydrofolate + NADPH  (cytosol)
   Genes: SEEE4018_RS26835
   MetaNetX MNXR3645

20. GTP 7, 8-8, 9-Dihydrolase (r0120), EC 3.5.4.16
   GTP + H2O → Formamidopyrimidine nucleoside triphosphate  (cytosol)
   Genes: SEEE4018_RS25415
   MetaNetX MNXR2834

21. Formamidopyrimidine Nucleoside Triphosphate 7, 8-8, 9-Dihydrolase (r0775), EC 3.5.4.16
   Formamidopyrimidine nucleoside triphosphate + H2O → 2,5-Diaminopyrimidine nucleoside triphosphate + Formate + H+  (cytosol)
   Genes: SEEE4018_RS25415
   MetaNetX MNXR85297

22. GTP 7, 8-8, 9-Dihydrolase (r0777), EC 3.5.4.16
   2,5-Diaminopyrimidine nucleoside triphosphate → 2,5-Diamino-6-(5-triphosphoryl-3,4-trihydroxy-2-oxopentyl)- amino-4-oxopyrimidine  (cytosol)
   Genes: SEEE4018_RS25415
   MetaNetX MNXR74388

23. 2-Amino-4-Hydroxy-6- (Erythro-1, 2, 3-Trihydroxypropyl) Dihydropteridine Triphosphate 7, 8-8, 9-Dihydrolase (r0708), EC 3.5.4.16
   7,8-dihydroneopterin 3-triphosphate(4-) + H2O → 2,5-Diamino-6-(5-triphosphoryl-3,4-trihydroxy-2-oxopentyl)- amino-4-oxopyrimidine  (cytosol)
   Genes: SEEE4018_RS25415
   MetaNetX MNXR74304